Phenylalanine metabolism in Clostridium bolteae 90B8
Subsystem of AGORA2 Clostridium bolteae 90B8, a genome-scale metabolic model of Clostridium bolteae 90B8, version 2.01. It holds 16 reactions and 21 genes.

1. 3-deoxy-D-arabino-heptulosonate 7-phosphate synthetase, EC 4.1.2.15
   D-Erythrose 4-phosphate + H2O + Phosphoenolpyruvate -> 2-Dehydro-3-deoxy-D-arabino-heptonate 7-phosphate + phosphate  (cytosol)
   Genes: unknown gene and HMPREF1097_RS18915 and HMPREF1097_RS16150

2. 3-dehydroquinate synthase, EC 4.2.3.4
   2-Dehydro-3-deoxy-D-arabino-heptonate 7-phosphate -> 3-Dehydroquinate + phosphate  (cytosol)
   Genes: HMPREF1097_RS23910 or WP_002573099.1

3. 3-dehydroquinate dehydratase, irreversible, EC 4.2.1.10
   3-Dehydroquinate -> 3-Dehydroshikimate + H2O  (cytosol)
   Genes: HMPREF1097_RS27505

4. shikimate dehydrogenase, EC 1.1.1.25
   3-Dehydroshikimate + H+ + NADPH <-> NADP+ + Shikimate  (cytosol)
   Genes: HMPREF1097_RS27490 or WP_002573536.1

5. shikimate kinase, EC 2.7.1.71
   ATP + Shikimate -> ADP + H+ + Shikimate 5-phosphate  (cytosol)
   Genes: 997897.5.207_1.peg or 997897.5.4761_1.peg

6. 3-phosphoshikimate 1-carboxyvinyltransferase, EC 2.5.1.19
   Phosphoenolpyruvate + Shikimate 5-phosphate <-> 5-O-(1-Carboxyvinyl)-3-phosphoshikimate + phosphate  (cytosol)
   Genes: 997897.5.2960.peg

7. chorismate synthase, EC 4.2.3.5
   5-O-(1-Carboxyvinyl)-3-phosphoshikimate -> chorismate + phosphate  (cytosol)
   Genes: 997897.5.3774_9.peg

8. chorismate mutase, EC 5.4.99.5
   chorismate -> Prephenate  (cytosol)
   Genes: 997897.5.3690_10_13.peg

9. L-arogenate:2-oxoglutarate aminotransferase, EC 2.6.1.57
   L-Arogenate + Oxaloacetate <-> L-aspartate + Prephenate  (cytosol)
   Genes: 997897.5.3453_21.peg or 997897.5.3649_21.peg or 997897.5.4725_20.peg or 997897.5.4726_16_21.peg or 997897.5.4726_16_21.peg or 997897.5.4919_21.peg

10. prephenate dehydratase, EC 4.2.1.51
   H+ + Prephenate -> CO2 + H2O + keto-phenylpyruvate  (cytosol)
   Genes: 997897.5.3690_10_13.peg

11. Phenylalanine Transaminase, EC 2.6.1.1, 2.6.1.42, 2.6.1.5, 2.6.1.57, 2.6.1.58, 2.6.1.9
   2-Oxoglutarate + L-phenylalanine <-> L-glutamate + keto-phenylpyruvate  (cytosol)
   Genes: 997897.5.3453_21.peg or 997897.5.3649_21.peg or 997897.5.4725_20.peg or 997897.5.4726_16_21.peg or 997897.5.4726_16_21.peg or 997897.5.4919_21.peg

12. 3,4-Dihydroxy-L-phenylalanine:2-oxoglutarate aminotransferase
   2 L-dopa + 2 2-Oxoglutarate <-> 2 3-(4-hydroxyphenyl)pyruvate + 2 L-glutamate + O2  (cytosol)
   Genes: WP_002571665.1

13. 2-hydroxy-6-ketonona-2,4-dienedioic acid hydrolase, EC 3.7.1.-
   H2O + 2-Hydroxy-6-oxonona-2,4-diene-1,9-dioate -> H+ + 2-Oxopent-4-enoate + Succinate  (cytosol)
   Genes: HMPREF1097_RS26705

14. 2-hydroxy-6-ketononotrienedioate hydrolase, EC 3.7.1.14
   H2O + 2-hydroxy-6-ketononatrienedioate -> Fumarate + H+ + 2-Oxopent-4-enoate  (cytosol)
   Genes: HMPREF1097_RS26705

15. 4-hydroxy-2-oxopentanoate aldolase, EC 4.1.3.39
   4-Hydroxy-2-oxopentanoate -> Acetaldehyde + Pyruvate  (cytosol)
   Genes: HMPREF1097_RS28275 or HMPREF1097_RS28275

16. Phenylacetaldehyde:NAD+ Oxidoreductase Phenylalanine Metabolism Styrene Degradation, EC 1.2.1.5
   H2O + NAD+ + phenylacetaldehyde -> 2 H+ + NADH + phenylacetate  (cytosol)
   Genes: WP_002569711.1